A KEGG organism pathway
Organism: Aeromonas rivuli (Prokaryotes > Bacteria > other Gammaproteobacteria > Aeromonas)
The steps and any description are KEGG's general ones. This genome's genes are matched to them by orthology.

[Reactions]
- Acetaldehyde => Acetyl-CoA. Acetaldehyde + CoA + NAD+ <=> Acetyl-CoA + NADH + H+ (R00228, EC 1.2.1.10). Catalysed by acetaldehyde dehydrogenase / alcohol dehydrogenase: adhE (KYK33_11960).
- 2-Oxo-2,3-dihydrofuran-5-acetate => 3-Oxoadipate. 2-Oxo-2,3-dihydrofuran-5-acetate + H2O <=> 3-Oxoadipate (R02991, EC 3.1.1.24). Catalysed by 3-oxoadipate enol-lactonase: KYK33_13045.
- Phenol => 4-Hydroxybenzoate. 4-Hydroxybenzoate <=> Phenol + CO2 (R01238, EC 4.1.1.61). Catalysed by flavin prenyltransferase: KYK33_04060.
- 1-Hydroxymethylnaphthalene => 1-Naphthaldehyde. 1-Hydroxymethylnaphthalene + NAD+ <=> 1-Naphthaldehyde + NADH + H+ (R06917, EC 1.1.1.1). Catalysed by S-(hydroxymethyl)glutathione dehydrogenase / alcohol dehydrogenase: KYK33_00635; acetaldehyde dehydrogenase / alcohol dehydrogenase: adhE.
- (2-Naphthyl)methanol => 2-Naphthaldehyde. (2-Naphthyl)methanol + NAD+ <=> 2-Naphthaldehyde + NADH + H+ (R06927, EC 1.1.1.1). Catalysed by S-(hydroxymethyl)glutathione dehydrogenase / alcohol dehydrogenase: KYK33_00635; acetaldehyde dehydrogenase / alcohol dehydrogenase: adhE.

Name of this pathway: Degradation of aromatic compounds - Aeromonas rivuli
KEGG pathway ariv01220
Class: Pathway map
